1391726.3 (emmamglass/Bacterial_Pathogens_GENRE_Database), a genome-scale metabolic model of Helicobacter pylori 26695-1: subsystems with one or two reactions
The model file names no subsystems; reactions are grouped by the subsystem or pathway that their identifiers have in BiGG, VMH, KEGG or MetaCyc, so a group may be only a fragment of its pathway.
The model names genes by KEGG entries, such as asip:AQUSIP_11000. These are probably homologs, not this organism's own genes.

cyanate degradation
1. Carbonic acid hydro-lyase, EC 4.2.1.1
   H2CO3 + H+ <-> CO2 + H2O  (cytosol)
   Genes: asip:AQUSIP_11000 or hpy:HP0004 or heo:C694_06140

Benzoate degradation
1. 4-oxalocrotonate tautomerase, EC 5.3.2.-, 5.3.2.6
   2-Hydroxymuconate <-> 4-Oxalocrotonate  (cytosol)
   Genes: hpy:HP0924

Xylene degradation
1. 2-Hydroxy-5-Methyl-Cis,Cis-Muconate 2-Oxo-5-Methyl-Cis-Muconate Isomerase, EC 5.3.2.-
   2-Hydroxy-5-methyl-cis,cis-muconate <-> 2-Oxo-5-methyl-cis-muconate  (cytosol)
   Genes: hpy:HP0924

Streptomycin biosynthesis
1. Hexokinase, EC 2.7.1.1, 2.7.1.2
   D-Glucose + ATP <-> D-glucose-6-phosphate + ADP + H+  (cytosol)
   Genes: hpy:HP1103
2. myo-Inositol:NAD+ 2-oxidoreductase, EC 1.1.1.18
   L-Inositol + NAD <-> 2-Inosose + NADH + H+  (cytosol)
   Genes: brz:CFK38_02575

molybdenum cofactor biosynthesis
1. ATP:molybdopterin adenylyltransferase, EC 2.7.7.75
   Molybdopterin + ATP <-> 5'-O-{[({[(5aR,8R,9aR)-2-amino-4-oxo-6-sulfanyl-7-sulfido-3,5,5a,8,9a,10-hexahydro-4H-pyrano[3,2-g]pteridin-8-yl]methoxy}phosphinato)oxy]phosphinato}adenosine + PPi  (cytosol)
   Genes: hpy:HP0799
2. Adenylyl-Molybdopterin:Molybdate Molybdate Transferase (Amp-Forming), EC 2.10.1.1
   Molybdate + 5'-O-{[({[(5aR,8R,9aR)-2-amino-4-oxo-6-sulfanyl-7-sulfido-3,5,5a,8,9a,10-hexahydro-4H-pyrano[3,2-g]pteridin-8-yl]methoxy}phosphinato)oxy]phosphinato}adenosine + H+ <-> Mo-molybdopterin + H2O + AMP  (cytosol)
   Genes: hpy:HP0172 or aai:AARI_04680 or fpl:Ferp_1948

Biosynthesis of unsaturated fatty acids
1. rxn07573, EC 1.1.1.-
   3-Oxostearoyl-CoA + NADPH + H+ <-> 3-Hydroxystearoyl-CoA + NADP  (cytosol)
   Genes: pmx:PERMA_1399 or hpy:HP0561

beta-Alanine metabolism
1. L-Aspartate 1-Carboxy-Lyase (Beta-Alanine-Forming), EC 4.1.1.11, 4.1.1.15
   L-Aspartate + H+ -> beta-Alanine + CO2  (cytosol)
   Genes: hpy:HP0034 or hey:MWE_1561
2. Pantoate:Beta-Alanine Ligase (Amp-Forming), EC 6.3.2.1
   Pantoate + ATP + beta-Alanine -> PPi + AMP + 2 H+ + PAN  (cytosol)
   Genes: hpy:HP0006

Galactose metabolism
1. 4-epimerase, EC 5.1.3.2
   UDP-glucose <-> UDP-galactose  (cytosol)
   Genes: hpy:HP0360

Limonene and pinene degradation
1. Perillyl-alcohol:NAD+ oxidoreductase, EC 1.1.1.144
   Perillyl alcohol + NAD <-> Perillaldehyde + NADH + H+  (cytosol)
   Genes: ag:AAC25032

Cyanoamino acid metabolism
1. (5-Glutamyl)-peptide:amino-acid 5-glutamyltransferase, EC 2.3.2.2
   L-3-Cyanoalanine + L-Glutamate <-> gamma-Glutamyl-beta-cyanoalanine + H2O  (cytosol)
   Genes: hpy:HP1118
2. Formamidase, EC 3.5.1.49
   Formamide + H2O -> NH3 + Formate  (cytosol)
   Genes: hpy:HP1238

D-Alanine metabolism
1. ALAR, EC 5.1.1.1
   L-Alanine <-> D-Alanine  (cytosol)
   Genes: hpy:HP0941
2. ALAALAr, EC 6.3.2.4
   ATP + 2 D-Alanine -> ADP + Phosphate + H+ + Ala-Ala  (cytosol)
   Genes: hpy:HP0738

Synthesis and degradation of ketone bodies
1. 3-Hydroxybutyrate Dehydrogenase, EC 1.1.1.30
   NAD + (R)-3-Hydroxybutanoate <-> NADH + H+ + Acetoacetate  (cytosol)
2. Succinyl-Coa:Acetoacetate Coa-Transferase, EC 2.8.3.5
   Acetoacetate + Succinyl-CoA <-> Acetoacetyl-CoA + Succinate  (cytosol)
   Genes: bfv:C628_06315 or hpy:HP0692 or hpy:HP0691

Arachidonic acid metabolism
1. Phosphatidylcholine 2-acylhydrolase, EC 3.1.1.4
   Lecithin + H2O <-> Arachidonate + 2-Lysolecithin  (cytosol)
   Genes: hpy:HP0499

Linoleic acid metabolism
1. Phosphatidylcholine 2-acylhydrolase, EC 3.1.1.4
   H2O + Lecithin <-> Linoleate + 2-Lysolecithin  (cytosol)
   Genes: hpy:HP0499

alpha-Linolenic acid metabolism
1. rxn07650, EC 3.1.1.32
   H2O + Lecithin <-> Linolenate + 3-Lysolecithin  (cytosol)
   Genes: hpy:HP0499
2. rxn07649, EC 3.1.1.4
   H2O + Lecithin <-> Linolenate + 2-Lysolecithin  (cytosol)
   Genes: hpy:HP0499

benzoyl-CoA degradation I (aerobic)
1. Benzoyl-Coa,Nadph:Oxygen Oxidoreductase (2,3-Hydroxylating), EC 1.14.12.21, 1.14.13.208
   Benzoyl-CoA + NADPH + O2 + H+ -> 2,3-Dihydro-2,3-dihydroxybenzoyl-CoA + H2O + NADP  (cytosol)
   Genes: ppk:U875_06790

superpathway of (Kdo)2-lipid A biosynthesis
1. D-Arabinose-5-Phosphate Aldose-Ketose-Isomerase, EC 5.3.1.13
   D-Ribulose5-phosphate <-> D-Arabinose5-phosphate  (cytosol)
   Genes: hpy:HP1429

Kdo transfer to lipid IVA III (Chlamydia)
1. Cmp-3-Deoxy-D-Manno-Oct-2-Ulosonate:(Kdo)2-Lipid Iva 3-Deoxy-D-Manno-Oct-2-Ulosonate Transferase [(2->8) Glycosidic Bond-Forming], EC 2.4.99.14
   CMP-KDO + kdo2-lipid iva <-> Kdo3-lipid IVA + CMP + H+  (cytosol)
   Genes: gdj:Gdia_3122 or hpy:HP0957 or hhl:Halha_2401

Fatty Acid Degradation
1. Acetyl-Coa C-Acyltransferase, Putative / 3-Ketoacyl-Coa Thiolase, Putative, EC 2.3.1.9
   2 Acetyl-CoA <-> CoA + Acetoacetyl-CoA  (cytosol)
   Genes: hpy:HP0690
2. primary_alcohol:NAD+ oxidoreductase, EC 1.1.1.1, 1.1.1.71
   1-Alcohol + NAD <-> RCHO + NADH + H+  (cytosol)
   Genes: hya:HY04AAS1_1631

Fatty acid elongation
1. Acetyl-Coa C-Acyltransferase, Putative / 3-Ketoacyl-Coa Thiolase, Putative, EC 2.3.1.16, 2.3.1.9
   Butyryl-CoA + Acetyl-CoA <-> 3-Oxohexanoyl-CoA + CoA  (cytosol)
   Genes: hpy:HP0690

Chloroalkane and chloroalkene degradation
1. Reduced Ferredoxin:Acetylene Oxidoreductase (Atp-Hydrolysing), EC 1.18.6.1
   Ethyne + H2O + ATP + H+ + Reducedferredoxin <-> Ethylene + ADP + Phosphate + Oxidizedferredoxin  (cytosol)
   Genes: mvu:Metvu_0884 or cfm:BJL90_12460
2. cis-3-Chloro-2-propene-1-ol:NAD+ oxidoreductase, EC 1.1.1.1
   cis-3-Chloro-2-propene-1-ol + NAD <-> cis-3-Chloroallyl aldehyde + NADH + H+  (cytosol)
   Genes: hya:HY04AAS1_1631

beta-alanine biosynthesis II
1. Propionate--Coa Ligase, EC 6.2.1.1, 6.2.1.17
   ATP + CoA + Propionate -> PPi + AMP + H+ + Propionyl-CoA  (cytosol)
   Genes: lok:Loa_02491 or hpy:HP1045

Sphingolipid metabolism
1. Sulfatide sulfohydrolase, EC 3.1.6.1, 3.1.6.8
   Sulfatide + H2O <-> Cerebroside + Sulfate + H+  (cytosol)
   Genes: vir:X953_15095

Steroid hormone biosynthesis
1. Estrone 3-sulfate sulfohydrolase, EC 3.1.6.1, 3.1.6.2
   Estrone 3-sulfate + H2O -> Estrone + Sulfate + H+  (cytosol)
   Genes: vir:X953_15095

Glycosphingolipid biosynthesis - ganglio series
1. N-Acetyl-D-galactosaminyl-(N-acetylneuraminyl)-D-galactosyl-D- glucosylceramide N-acetylhexosaminohydrolase, EC 3.2.1.52
   GM2 + H2O <-> N-Acetyl-beta-D-galactosamine + GM3  (cytosol)
   Genes: gdj:Gdia_1396

Styrene degradation
1. Acrylamidase, EC 3.5.1.4
   Acrylamide + H2O -> Acrylate + NH3  (cytosol)
   Genes: hpy:HP0294 or vei:Veis_0353

Tryptophan metabolism
1. Indole Acetamide Hydrolase, EC 3.5.1.4
   Indole-3-acetamide + H2O -> Indoleacetate + NH3  (cytosol)
   Genes: hpy:HP0294 or vei:Veis_0353
2. Hydorogen-peroxide:hydrogen-peroxide oxidoreductase, EC 1.11.1.21, 1.11.1.6
   2 3-Hydroxyanthranilate + 4 O2 -> 2 O2- + Cinnavalininate + 2 H2O2 + 2 H+  (cytosol)
   Genes: hpy:HP0875 or hpy:HP0485

Phenylpropanoid biosynthesis
1. phenylacrylic acid decarboxylase, EC 4.1.1.-
   4-Coumarate + H+ -> 4-Vinylphenol + CO2  (cytosol)
   Genes: hpy:HP1476
2. rxn02415, EC 4.1.1.-
   Caffeate + H+ -> 3,4-Dihydroxystyrene + CO2  (cytosol)
   Genes: hpy:HP1476

Biosynthesis of ansamycins
1. 1-deoxy-1-imino-D-erythrose 4-phosphate synthase, EC 2.2.1.1
   Aminofructose 6-phosphate + ribose-5-phosphate <-> Iminoerythrose 4-phosphate + Sedoheptulose7-phosphate  (cytosol)
   Genes: hpy:HP1088

Carbon fixation in photosynthetic organisms
1. Transketolase, Putative, EC 2.2.1.1
   D-fructose-6-phosphate + Glyceraldehyde3-phosphate <-> D-Xylulose5-phosphate + D-Erythrose4-phosphate  (cytosol)
   Genes: hpy:HP1088
2. Sedoheptulose 1,7-Bisphosphate D-Glyceraldehyde-3-Phosphate-Lyase, EC 4.1.2.-, 4.1.2.13
   Glycerone-phosphate + D-Erythrose4-phosphate <-> Sedoheptulose 1,7-bisphosphate  (cytosol)
   Genes: hpy:HP0176

trehalose degradation I (low osmolarity)
1. R06113, EC 3.2.1.122, 3.2.1.93
   H2O + Trehalose 6-phosphate <-> beta-D-Glucose + beta-D-Glucose 6-phosphate  (cytosol)
   Genes: elp:P12B_c3817

base-degraded thiamine salvage
1. 4-amino-5-aminomethyl-2-methylpyrimidine aminohydrolase, EC 3.5.99.2
   NH3 + Toxopyrimidine -> (4-amino-2-methylpyrimidin-5-yl)methanaminium + H2O + H+  (cytosol)
   Genes: hpy:HP1287

S-methyl-5'-thioadenosine degradation III
1. S-Methyl-5'-Thioadenosine Amidohydrolase, EC 3.5.4.31
   H2O + H+ + 5-Methylthioadenosine <-> 5'-Deoxy-5'-methylthioinosine + NH3  (cytosol)
   Genes: mig:Metig_0166

Zeatin biosynthesis
1. delta2-isopentenyl-diphosphate:tRNA isopentenyltransferase, EC 2.5.1.75
   tRNA + DMAPP <-> tRNA containing 6-isopentenyladenosine + PPi  (cytosol)
   Genes: heo:C694_07315

enterobacterial common antigen biosynthesis
1. Udp-N-Acetyl-D-Glucosamine:Undecaprenyl-Phosphate N-Acetyl-D-Glucosamine Phosphotransferase, EC 2.7.8.33
   UDP-N-acetylglucosamine + Undecaprenylphosphate <-> Undecaprenyl diphospho N-acetyl-glucosamine + UMP  (cytosol)
   Genes: hpyg:HPOKI673_00050

Pentose and glucuronate interconversions
1. GALU, EC 2.7.7.9
   UTP + Glucose-1-phosphate <-> PPi + UDP-glucose  (cytosol)
   Genes: hpy:HP0646

Metabolism of xenobiotics by cytochrome P450
1. Trichloroethanol:NAD+ oxidoreductase, EC 1.1.1.1
   Chloral hydrate + NADH + H+ <-> Trichloroethanol + H2O + NAD  (cytosol)
   Genes: hya:HY04AAS1_1631

Naphthalene degradation
1. Alcohol:Nad+ Oxidoreductase, EC 1.1.1.1
   (2-Naphthyl)methanol + NAD <-> 2-Naphthaldehyde + NADH + H+  (cytosol)
   Genes: hya:HY04AAS1_1631
2. 1-Hydroxymethylnaphthalene:Nad+ Oxidoreductase, EC 1.1.1.1
   1-Naphthalenemethanol + NAD <-> 1-Naphthaldehyde + NADH + H+  (cytosol)
   Genes: hya:HY04AAS1_1631

Tyrosine metabolism
1. 3,4-Dihydroxyphenylglycolaldehyde Reductase, EC 1.1.1.1
   3,4-Dihydroxymandelaldehyde + NADH + H+ <-> 3,4-Dihydroxyphenylethyleneglycol + NAD  (cytosol)
   Genes: hya:HY04AAS1_1631

Retinol metabolism
1. Retinol Dehydrogenase, EC 1.1.1.1, 1.1.1.105
   Retinol + NAD <-> Retinal + NADH + H+  (cytosol)
   Genes: hya:HY04AAS1_1631

superpathway of seleno-compound metabolism
1. O3-Acetyl-L-serine acetate-lyase (adding hydrogen sulfide), EC 2.5.1.47
   O-Acetyl-L-serine + Selenide <-> Selenocysteine + Acetate  (cytosol)
   Genes: hpy:HP0107

hydrogen sulfide biosynthesis II (mammalian)
1. rxn45238_c
   L-Cysteine <-> H2S + (2R)-2-azaniumyl-4-{[(2R)-2-azaniumyl-2-carboxylatoethyl]sulfanyl}butanoate  (cytosol)

nitrate reduction I (denitrification)
1. nitrate transport in via nitrite antiport
   Nitrite [extracellular] + Nitrate [extracellular] <-> Nitrite [cytosol] + Nitrate [cytosol]

reductive acetyl coenzyme A pathway I (homoacetogenic bacteria)
1. 5-Methyltetrahydrofolate:Ferredoxin Oxidoreductase, EC 1.5.7.1
   2 Oxidized-ferredoxins + 5-Methyltetrahydrofolate <-> 2 Reduced-ferredoxins + 2 H+ + 5-10-Methylenetetrahydrofolate  (cytosol)

lovastatin biosynthesis
1. Acyl-Coa:Malonyl-Coa C-Acyltransferase (Decarboxylating, Oxoacyl- And Enoyl-Reducing, Thioester-Hydrolysing), EC 2.3.1.161
   11 NADPH + S-Adenosyl-L-methionine + Acetyl-CoA + 18 H+ + 8 Malonyl-CoA -> 6 H2O + 11 NADP + 9 CoA + 8 CO2 + S-Adenosyl-homocysteine + Dihydromonacolin L  (cytosol)

nitrogen fixation I (ferredoxin)
1. NITROGENASE-RXN, EC 1.18.6.1
   16 H2O + 16 ATP + N2 + 8 Reduced-ferredoxins <-> 16 ADP + 16 Phosphate + 2 NH3 + 6 H+ + H2 + 8 Oxidized-ferredoxins  (cytosol)

glycolate degradation II
1. RXN-1744
   H+ + 6 Glycolate -> 4 H2O + 2 CO2 + Acetate + 2 Succinate  (cytosol)

superpathway of phospholipid biosynthesis II (plants)
1. rxn48239_c, EC 2.7.1.32
   ADP + H+ -> ATP + Choline  (cytosol)

L-lysine biosynthesis I
1. Dihydrodipicolinic Acid Synthase, EC 4.2.1.52
   Pyruvate + L-Aspartate4-semialdehyde -> 2 H2O + H+ + Dihydrodipicolinate  (cytosol)

superpathway of L-arginine, putrescine, and 4-aminobutanoate degradation
1. rxn41010_c, EC 6.3.1.11
   ATP + L-Glutamate + Putrescine -> ADP + Phosphate + H+  (cytosol)

Steroid biosynthesis
1. (S)-2,3-Epoxysqualene mutase (cyclizing, cycloartenol-forming), EC 5.4.99.8
   Squalene 2,3-oxide <-> Cycloartenol  (cytosol)

fatty acid salvage
1. octanoyl-CoA:malonyl-[acyl-carrier protein] C-heptanoyltransferase (decarboxylating, CoA-forming), EC 2.3.1.207
   Octanoyl-CoA + Malonyl-acyl-carrierprotein- <-> CoA + CO2 + 3-oxodecanoyl-acp  (cytosol)

archaetidylserine and archaetidylethanolamine biosynthesis
1. rxn45744_c
   16 Oxidized-ferredoxins + (2S)-2,3-bis{[(3R,7R,11R)-3,7,11,15-tetramethylhexadecyl]oxy}propyl phosphate <-> 16 H+ + 2,3-Bis-O-(geranylgeranyl)glycerol 1-phosphate + 16 Reduced-ferredoxins  (cytosol)

histamine degradation
1. rxn44609_c, EC 2.1.1.8
   Histamine + S-Adenosyl-L-methionine -> S-Adenosyl-homocysteine + H+  (cytosol)

Histidine metabolism
1. L-Histidine Carboxy-Lyase (Histamine-Forming), EC 4.1.1.22, 4.1.1.28
   H+ + L-Histidine -> Histamine + CO2  (cytosol)

1,3-propanediol biosynthesis (engineered)
1. D-glucose transport in via proton symport
   D-Glucose [extracellular] + H+ [extracellular] <-> D-Glucose [cytosol] + H+ [cytosol]